ROS detoxification in Enterococcus faecalis UAA943
Subsystem of AGORA2 Enterococcus faecalis UAA943, a genome-scale metabolic model of Enterococcus faecalis UAA943, version 2.01. It holds 3 reactions and 3 genes.

1. Superoxide Dismutase (SPODM), EC 1.15.1.1
   2 proton + 2 superoxide -> Hydrogen peroxide + O2  (cytosol)
   Genes: SCU_RS05445

2. hydrogen peroxide reductase (thioredoxin) (THIORDXi), EC 1.11.1.7
   Hydrogen peroxide + Reduced thioredoxin -> 2 Water + Oxidized thioredoxin  (cytosol)
   Genes: SCU_RS10345

3. Hydrogen-Peroxide:Hydrogen-Peroxide Oxidoreductase Ec:1.11.1.6 (r0010)
   2 Hydrogen peroxide -> 2 Water + O2  (cytosol)
   Genes: SCU_RS10940